Cell wall biosynthesis in Acinetobacter baumannii AB 515 8
Subsystem of AGORA2 Acinetobacter baumannii AB 515 8, a genome-scale metabolic model of Acinetobacter baumannii AB 515 8, version 2.01. It holds 34 reactions and 19 genes.

1. Ethanolamine ammonia-lyase (ETHAAL), EC 4.3.1.7
   Ethanolamine -> Acetaldehyde + Ammonium  (cytosol)
   Genes: B761_RS0108480 or B761_RS0108485

2. glucosamine-1-phosphate N-acetyltransferase (G1PACT), EC 2.3.1.157
   Acetyl-CoA + D-Glucosamine 1-phosphate -> N-Acetyl-D-glucosamine 1-phosphate + CoA + H+  (cytosol)
   Genes: 1221265.3.645_5_4.peg

3. glutamine synthetase (uaaAgld) (GLNSP1), EC 6.3.1.2
   ATP + Ammonium + Undecaprenyl-diphospho-N-acetylmuramoyl-(N-acetylglucosamine)-L-alanyl-D-glutamyl-L-lysyl-D-alanyl-D-alanine -> ADP + H+ + phosphate + Undecaprenyl-diphospho-N-acetylmuramoyl-(N-acetylglucosamine)-L-alanyl-D-glutaminyl-L-lysyl-D-alanyl-D-alanine  (cytosol)
   Genes: B761_RS0115455

4. 3-hydroxybutyryl-CoA dehydrogenase (HBCD), EC 1.1.1.157
   3-hydroxyadipyl-CoA + NAD+ -> 2 H+ + NADH + 3-Oxoadipyl-CoA  (cytosol)

5. Hexadecanoyl(palmitoyl)-glycerol-3-phosphate O-acyltransferase (HDG3PACT)
   Glycerol 3-phosphate + fa6coa,Iso-C16:0 CoA Isohexadecanoyl-CoA <-> 1-hexadecanoyl-sn-glycerol 3-phosphate + CoA  (cytosol)
   Genes: B761_RS0102040

6. phosphoglucosamine mutase (PGAMT), EC 5.4.2.10
   D-Glucosamine 1-phosphate <-> D-Glucosamine 6-phosphate  (cytosol)
   Genes: 1221265.3.3378_3.peg

7. Polyglycerol-phosphate alpha-glucosyltransferase (PGPGT)
   Prenol-45n teichoic acid + 45 UDPglucose <-> 45 H+ + Prenol-45n teichoic acid-glucose substituted + 45 UDP  (cytosol)
   Genes: B761_RS0111165 or B761_RS0119835

8. Stearoyl-glycerol-3-phosphate O-acyltransferase (SGAT)
   Glycerol 3-phosphate + Stearoyl-CoA (n-C18:0CoA) -> 1-octadecanoyl-sn-glycerol 3-phosphate + CoA  (cytosol)
   Genes: B761_RS0102040

9. Tetradecanoyl-CoA(myristoyl)-glycerol-3-phosphate O-acyltransferase (TDG3PACT)
   Glycerol 3-phosphate + Tetradecanoyl-CoA (n-C14:0CoA) <-> 1-tetradecanoyl-sn-glycerol 3-phosphate + CoA  (cytosol)
   Genes: B761_RS0102040

10. DTDP-4-Dehydrorhamnose 3, 5-Epimerase (TDPDRE), EC 5.1.3.13
   dTDP-4-dehydro-6-deoxy-alpha-D-glucose(2-) -> dTDP-4-dehydro-6-deoxy-L-mannose(2-)  (cytosol)

11. Myristoyl-lipoteichoic acid synthesis n=24 linked glucose substituted (TECA2S140)
   Myristoyllipoteichoic acid (n=24), linked, unsubstituted + 24 UDPglucose <-> 24 H+ + Myristoyllipoteichoic acid (n=24), linked, glucose substituted + 24 UDP  (cytosol)
   Genes: B761_RS0119835 or B761_RS0111165

12. Palmitoyl-lipoteichoic acid synthesis n=24 linked glucose substituted (TECA2S160)
   Palmitoyllipoteichoic acid (n=24), linked, unsubstituted + 24 UDPglucose <-> 24 H+ + Palmitoyllipoteichoic acid (n=24), linked, glucose substituted + 24 UDP  (cytosol)
   Genes: B761_RS0119835 or B761_RS0111165

13. Stearoyl-lipoteichoic acsd synthesis n=24 linked glucose substituted (TECA2S180)
   Stearoyllipoteichoic acid (n=24), linked, unsubstituted + 24 UDPglucose <-> 24 H+ + Stearoyllipoteichoic acid (n=24), linked, glucose substituted + 24 UDP  (cytosol)
   Genes: B761_RS0119835 or B761_RS0111165

14. Anteisopentadecanoyl-lipoteichoic acid synthesis n=24 linked glucose substituted (TECA2SAI15)
   Anteisopentadecanoyllipoteichoic acid (n=24), linked, unsubstituted + 24 UDPglucose <-> Anteisopentadecanoyllipoteichoic acid (n=24), linked, glucose substituted + 24 H+ + 24 UDP  (cytosol)
   Genes: B761_RS0119835 or B761_RS0111165

15. Anteisoheptadecanoyl-lipoteichoic acid synthesis n=24 linked glucose substituted (TECA2SAI17)
   Anteisoheptadecanoyllipoteichoic acid (n=24), linked, unsubstituted + 24 UDPglucose <-> Anteisoheptadecanoyllipoteichoic acid (n=24), linked, glucose substituted + 24 H+ + 24 UDP  (cytosol)
   Genes: B761_RS0119835 or B761_RS0111165

16. Isotetradecanoyl-lipoteichoic acid synthesis n=24 linked glucose substituted (TECA2SI14)
   Isotetradecanoyllipoteichoic acid (n=24), linked, unsubstituted + 24 UDPglucose <-> 24 H+ + Isotetradecanoyllipoteichoic acid (n=24), linked, glucose substituted + 24 UDP  (cytosol)
   Genes: B761_RS0119835 or B761_RS0111165

17. Isopentadecanoyl-lipoteichoic acid synthesis n=24 linked glucose substituted (TECA2SI15)
   Isopentadecanoyllipoteichoic acid (n=24), linked, unsubstituted + 24 UDPglucose <-> 24 H+ + Isopentadecanoyllipoteichoic acid (n=24), linked, glucose substituted + 24 UDP  (cytosol)
   Genes: B761_RS0111165 or B761_RS0119835

18. Isohexadecanoyl-lipoteichoic acid synthesis n=24 linked glucose substituted (TECA2SI16)
   Isohexadecanoyllipoteichoic acid (n=24), linked, unsubstituted + 24 UDPglucose <-> 24 H+ + Isohexadecanoyllipoteichoic acid (n=24), linked, glucose substituted + 24 UDP  (cytosol)
   Genes: B761_RS0111165 or B761_RS0119835

19. Isoheptadecanoyl-lipoteichoic acid synthesis n=24 linked glucose substituted (TECA2SI17)
   Isoheptadecanoyllipoteichoic acid (n=24), linked, unsubstituted + 24 UDPglucose <-> 24 H+ + Isoheptadecanoyllipoteichoic acid (n=24), linked, glucose substituted + 24 UDP  (cytosol)
   Genes: B761_RS0119835 or B761_RS0111165

20. UDP-N-acetylenolpyruvoylglucosamine reductase (UAPGR), EC 1.1.1.158
   H+ + NADPH + UDP-N-acetyl-3-O-(1-carboxyvinyl)-D-glucosamine -> NADP+ + UDP-N-acetylmuramate  (cytosol)
   Genes: B761_RS0102405

21. UDP-N-acetylmuramoyl-L-alanine synthetase (UAMAS), EC 6.3.2.8
   L-alanine + ATP + UDP-N-acetylmuramate -> ADP + H+ + phosphate + UDP-N-acetylmuramoyl-L-alanine  (cytosol)
   Genes: B761_RS0120265

22. UDP-N-acetylmuramoyl-L-alanyl-D-glutamate synthetase (UAMAGS), EC 6.3.2.9
   ATP + D-Glutamate + UDP-N-acetylmuramoyl-L-alanine -> ADP + H+ + phosphate + UDP-N-acetylmuramoyl-L-alanyl-D-glutamate  (cytosol)
   Genes: B761_RS0112475

23. UDP-N-acetylmuramoyl-L-alanyl-D-glutamyl-meso-2,6-diaminopimelate synthetase (UAAGDS), EC 6.3.2.13
   meso-2,6-Diaminoheptanedioate + ATP + UDP-N-acetylmuramoyl-L-alanyl-D-glutamate -> ADP + H+ + phosphate + UDP-N-acetylmuramoyl-L-alanyl-D-gamma-glutamyl-meso-2,6-diaminopimelate  (cytosol)
   Genes: B761_RS0108185

24. UDP-N-acetylmuramoyl-L-alanyl-D-glutamyl-meso-2,6-diaminopimeloyl-D-alanyl-D-alanine synthetase (UGMDDS), EC 6.3.2.15
   D-Alanyl-D-alanine + ATP + UDP-N-acetylmuramoyl-L-alanyl-D-gamma-glutamyl-meso-2,6-diaminopimelate -> ADP + H+ + phosphate + UDP-N-acetylmuramoyl-L-alanyl-D-glutamyl-meso-2,6-diaminopimeloyl-D-alanyl-D-alanine  (cytosol)

25. phospho-N-acetylmuramoyl-pentapeptide-transferase (meso-2,6-diaminopimelate) (PAPPT3), EC 2.7.8.13
   Undecaprenyl phosphate + UDP-N-acetylmuramoyl-L-alanyl-D-glutamyl-meso-2,6-diaminopimeloyl-D-alanyl-D-alanine -> Undecaprenyl-diphospho-N-acetylmuramoyl-L-alanyl-D-glutamyl-meso-2,6-diaminopimeloyl-D-alanyl-D-alanine + UMP  (cytosol)
   Genes: B761_RS0108175

26. UDP-N-acetylglucosamine-N-acetylmuramyl-(pentapeptide)pyrophosphoryl-undecaprenol N-acetylglucosamine transferase (UAGPT3), EC 2.4.1.227
   UDP-N-acetyl-alpha-D-glucosamine(2-) + Undecaprenyl-diphospho-N-acetylmuramoyl-L-alanyl-D-glutamyl-meso-2,6-diaminopimeloyl-D-alanyl-D-alanine -> H+ + Undecaprenyl-diphospho-N-acetylmuramoyl-(N-acetylglucosamine)-L-ala-D-glu-meso-2,6-diaminopimeloyl-D-ala-D-ala + UDP  (cytosol)
   Genes: B761_RS0120270

27. glutamine synthetase (uaagmda) (GLNSP3), EC 6.3.1.2
   ATP + Ammonium + Undecaprenyl-diphospho-N-acetylmuramoyl-(N-acetylglucosamine)-L-ala-D-glu-meso-2,6-diaminopimeloyl-D-ala-D-ala -> ADP + H+ + phosphate + Undecaprenyl-diphospho-N-acetylmuramoyl-(N-acetylglucosamine)-L-alanyl-D-glutaminyl-meso-2,6-diaminopimeloyl-D-alanyl-D-alanine  (cytosol)
   Genes: B761_RS0115455

28. Peptidoglycan subunit synthesis (PEPGLY)
   Peptidoglycan polymer (n-1 subunits) + H+ + Undecaprenyl-diphospho-N-acetylmuramoyl-(N-acetylglucosamine)-L-ala-D-glu-meso-2,6-diaminopimeloyl-D-ala-D-ala -> Peptidoglycan polymer (n subunits) + CO2 + Undecaprenyl diphosphate  (cytosol)
   Genes: B761_RS0108160 or B761_RS0112695

29. undecaprenyl-diphosphatase (UDCPDP), EC 3.6.1.27
   H2O + Undecaprenyl diphosphate -> H+ + phosphate + Undecaprenyl phosphate  (cytosol)
   Genes: B761_RS0104190

30. phospho-N-acetylmuramoyl-pentapeptide-transferase (gamma-glutamate) (PAPPT2), EC 2.7.8.13
   UDP-N-acetylmuramoyl-L-alanyl-gamma-D-glutamyl-L-lysyl-D-alanyl-D-alanine + Undecaprenyl phosphate -> Undecaprenyl-diphospho-N-acetylmuramoyl-L-alanyl-gamma-D-glutamyl-L-lysyl-D-alanyl-D-alanine + UMP  (cytosol)
   Genes: B761_RS0108175

31. UDP-N-acetylglucosamine-N-acetylmuramyl-(pentapeptide)pyrophosphoryl-undecaprenol N-acetylglucosamine transferase (UAGPT2), EC 2.4.1.227
   Undecaprenyl-diphospho-N-acetylmuramoyl-L-alanyl-gamma-D-glutamyl-L-lysyl-D-alanyl-D-alanine + UDP-N-acetyl-alpha-D-glucosamine(2-) -> H+ + Undecaprenyl-diphospho-N-acetylmuramoyl-(N-acetylglucosamine)-L-alanyl-gamma-D-glutamyl-L-lysyl-D-alanyl-D-alanine + UDP  (cytosol)
   Genes: B761_RS0120270

32. glutamine synthetase (uaaGgla) (GLNSP2), EC 6.3.1.2
   ATP + Ammonium + Undecaprenyl-diphospho-N-acetylmuramoyl-(N-acetylglucosamine)-L-alanyl-gamma-D-glutamyl-L-lysyl-D-alanyl-D-alanine -> ADP + H+ + phosphate + Undecaprenyl-diphospho-N-acetylmuramoyl-(N-acetylglucosamine)-L-alanyl-D-isoglutaminyl-L-lysyl-D-alanyl-D-alanine  (cytosol)
   Genes: B761_RS0115455

33. Undecaprenyl diphosphate synthase (UDCPDPS), EC 2.5.1.31
   Farnesyl diphosphate + 8 Isopentenyl diphosphate -> 8 Diphosphate + Undecaprenyl diphosphate  (cytosol)
   Genes: B761_RS0105290

34. URFGTT, EC 2.1.1.-
   2-Octaprenyl-6-methoxy-1,4-benzoquinone + S-Adenosyl-L-methionine -> 2-Octaprenyl-3-methyl-6-methoxy-1,4-benzoquinone + S-Adenosyl-L-homocysteine + H+  (cytosol)
   Genes: 1221265.3.3674_13.peg